A KEGG organism pathway
Organism: Ferrigenium kumadai (Prokaryotes > Bacteria > Betaproteobacteria > Ferrigenium) (part 1 of 2)
The steps and any description are KEGG's general ones. This genome's genes are matched to them by orthology.

Reaction sequence 1
Step 1: L-Glutamate => L-Glutamyl-tRNA(Glu). tRNA(Glu) + L-Glutamate + ATP <=> L-Glutamyl-tRNA(Glu) + Diphosphate + AMP (R05578, EC 6.1.1.17). Catalysed by glutamyl-tRNA synthetase: gltX (FGKAn22_14170).
Step 2: L-Glutamyl-tRNA(Glu) => (S)-4-Amino-5-oxopentanoate. L-Glutamyl-tRNA(Glu) + NADPH + H+ <=> (S)-4-Amino-5-oxopentanoate + tRNA(Glu) + NADP+ (R04109, EC 1.2.1.70). Catalysed by glutamyl-tRNA reductase: hemA (FGKAn22_02750).
Step 3: (S)-4-Amino-5-oxopentanoate => 5-Aminolevulinate. 5-Aminolevulinate <=> (S)-4-Amino-5-oxopentanoate (R02272, EC 5.4.3.8). Catalysed by glutamate-1-semialdehyde 2,1-aminomutase: hemL (FGKAn22_01100), FGKAn22_23500.
Step 4: 5-Aminolevulinate => Porphobilinogen. 2 5-Aminolevulinate <=> Porphobilinogen + 2 H2O (R00036, EC 4.2.1.24). Catalysed by porphobilinogen synthase: hemB (FGKAn22_01120).
Step 5: Porphobilinogen => Hydroxymethylbilane. 4 Porphobilinogen + H2O <=> Hydroxymethylbilane + 4 Ammonia (R00084, EC 2.5.1.61). Catalysed by hydroxymethylbilane synthase: hemC (FGKAn22_02910).
Step 6: Hydroxymethylbilane => Uroporphyrinogen III. Hydroxymethylbilane <=> Uroporphyrinogen III + H2O (R03165, EC 4.2.1.75). Catalysed by uroporphyrinogen-III synthase: FGKAn22_02920.
Step 7: Uroporphyrinogen III => Coproporphyrinogen III. Uroporphyrinogen III <=> Coproporphyrinogen III + 4 CO2 (R03197, EC 4.1.1.37). Catalysed by uroporphyrinogen decarboxylase: hemE (FGKAn22_01250).
Step 8: Coproporphyrinogen III => Protoporphyrinogen IX. Coproporphyrinogen III + Oxygen <=> Protoporphyrinogen IX + 2 CO2 + 2 H2O (R03220, EC 1.3.3.3). Catalysed by coproporphyrinogen III oxidase: hemF (FGKAn22_22450). Alternatively: Coproporphyrinogen III + 2 S-Adenosyl-L-methionine <=> Protoporphyrinogen IX + 2 CO2 + 2 L-Methionine + 2 5'-Deoxyadenosine (R06895, EC 1.3.98.3). Catalysed by oxygen-independent coproporphyrinogen III oxidase: FGKAn22_04030.
Step 9: Protoporphyrinogen IX => Protoporphyrin. Protoporphyrinogen IX + 3 Acceptor <=> Protoporphyrin + 3 Reduced acceptor (R12605, EC 1.3.99.-). Catalysed by protoporphyrinogen IX oxidase: FGKAn22_22130.
Step 10: Protoporphyrin => Heme. Protoporphyrin + Fe2+ <=> Heme + 2 H+ (R00310, EC 4.98.1.1). Catalysed by protoporphyrin/coproporphyrin ferrochelatase: hemH (FGKAn22_05130).

Reaction sequence 2
Step 1: Cob(II)yrinate a,c diamide => Adenosyl cobyrinate a,c diamide. 2 ATP + 2 Cob(II)yrinate a,c diamide + [Reduced NADPH---hemoprotein reductase] <=> 2 Triphosphate + 2 Adenosyl cobyrinate a,c diamide + [Oxidized NADPH---hemoprotein reductase] (R12184, EC 2.5.1.17). Catalysed by cob(I)alamin adenosyltransferase: cobO (FGKAn22_21340).
Step 2: Adenosyl cobyrinate a,c diamide => Adenosyl cobyrinate hexaamide. Adenosyl cobyrinate a,c diamide + 4 L-Glutamine + 4 ATP + 4 H2O <=> Adenosyl cobyrinate hexaamide + 4 L-Glutamate + 4 Orthophosphate + 4 ADP (R05225, EC 6.3.5.10). Catalysed by adenosylcobyric acid synthase: cobQ (FGKAn22_21290).
Step 3: Adenosyl cobyrinate hexaamide => Adenosyl cobinamide. ATP + Adenosyl cobyrinate hexaamide + (R)-1-Aminopropan-2-ol <=> ADP + Orthophosphate + Adenosyl cobinamide (R07302, EC 6.3.1.10). Catalysed by cobalamin biosynthesis protein CobC: cobC (FGKAn22_21300); adenosylcobinamide-phosphate synthase: cobD_1 (FGKAn22_17870), cobD_2 (FGKAn22_21310).
Step 4: Adenosyl cobinamide => Adenosyl cobinamide phosphate. Adenosyl cobinamide + ATP <=> Adenosyl cobinamide phosphate + ADP (R05221, EC 2.7.1.156). Catalysed by adenosylcobinamide kinase / adenosylcobinamide-phosphate guanylyltransferase: cobP (FGKAn22_21280). Alternatively: Adenosyl cobinamide + GTP <=> Adenosyl cobinamide phosphate + GDP (R06558, EC 2.7.1.156). Catalysed by adenosylcobinamide kinase / adenosylcobinamide-phosphate guanylyltransferase: cobP.
Alternative to steps 3-4: Adenosyl cobyrinate hexaamide => Adenosyl cobinamide phosphate. Adenosyl cobyrinate hexaamide + D-1-Aminopropan-2-ol O-phosphate + ATP <=> Adenosyl cobinamide phosphate + ADP + Orthophosphate (R06529, EC 6.3.1.10). Catalysed by cobalamin biosynthesis protein CobC: cobC; adenosylcobinamide-phosphate synthase: cobD_1, cobD_2.
Step 5: Adenosyl cobinamide phosphate => Adenosine-GDP-cobinamide. Adenosyl cobinamide phosphate + GTP <=> Adenosine-GDP-cobinamide + Diphosphate (R05222, EC 2.7.7.62). Catalysed by adenosylcobinamide kinase / adenosylcobinamide-phosphate guanylyltransferase: cobP.
Step 6: New starting compound: Dimethylbenzimidazole => N1-(5-Phospho-alpha-D-ribosyl)-5,6-dimethylbenzimidazole. Nicotinate D-ribonucleotide + Dimethylbenzimidazole <=> Nicotinate + N1-(5-Phospho-alpha-D-ribosyl)-5,6-dimethylbenzimidazole + H+ (R04148, EC 2.4.2.21). Catalysed by nicotinate-nucleotide--dimethylbenzimidazole phosphoribosyltransferase: cobT (FGKAn22_21270).
Step 7: N1-(5-Phospho-alpha-D-ribosyl)-5,6-dimethylbenzimidazole => alpha-Ribazole. N1-(5-Phospho-alpha-D-ribosyl)-5,6-dimethylbenzimidazole + H2O <=> alpha-Ribazole + Orthophosphate (R04594, EC 3.1.3.73). Catalysed by alpha-ribazole phosphatase: gpmB (FGKAn22_21130).
Step 8: Adenosine-GDP-cobinamide + alpha-Ribazole => Cobamide coenzyme. Cobamide coenzyme + GMP <=> Adenosine-GDP-cobinamide + alpha-Ribazole (R05223, EC 2.7.8.26). Catalysed by adenosylcobinamide-GDP ribazoletransferase: cobS (FGKAn22_21120).

Reaction sequence 3
Step 1: Malonyl-[acyl-carrier protein] => Malonyl-[acp] methyl ester. S-Adenosyl-L-methionine + Malonyl-[acyl-carrier protein] <=> S-Adenosyl-L-homocysteine + Malonyl-[acp] methyl ester (R09543, EC 2.1.1.197). Catalysed by malonyl-CoA O-methyltransferase: bioC (FGKAn22_03560).
Step 2: Malonyl-[acp] methyl ester => 3-Ketoglutaryl-[acp] methyl ester. Malonyl-[acp] methyl ester + Malonyl-[acyl-carrier protein] <=> 3-Ketoglutaryl-[acp] methyl ester + CO2 + Acyl-carrier protein (R10115, EC 2.3.1.179). Catalysed by 3-oxoacyl-[acyl-carrier-protein] synthase II: FGKAn22_02680, fabF (FGKAn22_12830).
Step 3: 3-Ketoglutaryl-[acp] methyl ester => 3-Hydroxyglutaryl-[acp] methyl ester. 3-Ketoglutaryl-[acp] methyl ester + NADPH + H+ <=> 3-Hydroxyglutaryl-[acp] methyl ester + NADP+ (R10116, EC 1.1.1.100). Catalysed by 3-oxoacyl-[acyl-carrier protein] reductase: fabG (FGKAn22_12920).
Step 4: 3-Hydroxyglutaryl-[acp] methyl ester => Enoylglutaryl-[acp] methyl ester. 3-Hydroxyglutaryl-[acp] methyl ester <=> Enoylglutaryl-[acp] methyl ester + H2O (R10117, EC 4.2.1.59). Catalysed by 3-hydroxyacyl-[acyl-carrier-protein] dehydratase: fabZ (FGKAn22_12010).
Step 5: Enoylglutaryl-[acp] methyl ester => Glutaryl-[acp] methyl ester. Enoylglutaryl-[acp] methyl ester + NADPH + H+ <=> Glutaryl-[acp] methyl ester + NADP+ (R10118, EC 1.3.1.10). Catalysed by enoyl-[acyl-carrier protein] reductase I: fabI (FGKAn22_13450).
Step 6: Glutaryl-[acp] methyl ester => 3-Ketopimeloyl-[acp] methyl ester. Glutaryl-[acp] methyl ester + Malonyl-[acyl-carrier protein] <=> 3-Ketopimeloyl-[acp] methyl ester + CO2 + Acyl-carrier protein (R10119, EC 2.3.1.179). Catalysed by 3-oxoacyl-[acyl-carrier-protein] synthase II: FGKAn22_02680, fabF.
Step 7: 3-Ketopimeloyl-[acp] methyl ester => 3-Hydroxypimeloyl-[acp] methyl ester. 3-Ketopimeloyl-[acp] methyl ester + NADPH + H+ <=> 3-Hydroxypimeloyl-[acp] methyl ester + NADP+ (R10120, EC 1.1.1.100). Catalysed by 3-oxoacyl-[acyl-carrier protein] reductase: fabG.
Step 8: 3-Hydroxypimeloyl-[acp] methyl ester => Enoylpimeloyl-[acp] methyl ester. 3-Hydroxypimeloyl-[acp] methyl ester <=> Enoylpimeloyl-[acp] methyl ester + H2O (R10121, EC 4.2.1.59). Catalysed by 3-hydroxyacyl-[acyl-carrier-protein] dehydratase: fabZ.
Step 9: Enoylpimeloyl-[acp] methyl ester => Pimeloyl-[acyl-carrier protein] methyl ester. Enoylpimeloyl-[acp] methyl ester + NADPH + H+ <=> Pimeloyl-[acyl-carrier protein] methyl ester + NADP+ (R10122, EC 1.3.1.10). Catalysed by enoyl-[acyl-carrier protein] reductase I: fabI.
Step 10: Pimeloyl-[acyl-carrier protein] methyl ester => Pimeloyl-[acyl-carrier protein]. Pimeloyl-[acyl-carrier protein] methyl ester + H2O <=> Pimeloyl-[acyl-carrier protein] + Methanol (R09725, EC 3.1.1.85). Catalysed by pimeloyl-[acyl-carrier protein] methyl ester esterase: bioH_1 (FGKAn22_03550).

Reaction sequence 4
Step 1: Chorismate <=> 4-Hydroxybenzoate. 4-Hydroxybenzoate + Pyruvate <=> Chorismate (R01302, EC 4.1.3.40). Catalysed by chorismate lyase: ubiC (FGKAn22_22500).
Step 2: 4-Hydroxybenzoate + all-trans-Polyprenyl diphosphate => 4-Hydroxy-3-polyprenylbenzoate. all-trans-Polyprenyl diphosphate + 4-Hydroxybenzoate <=> 4-Hydroxy-3-polyprenylbenzoate + Diphosphate (R05000, EC 2.5.1.39). Catalysed by 4-hydroxybenzoate polyprenyltransferase: ubiA (FGKAn22_22490).
Step 3: 4-Hydroxy-3-polyprenylbenzoate => 2-Polyprenylphenol. 2-Polyprenylphenol + CO2 <=> 4-Hydroxy-3-polyprenylbenzoate (R04985, EC 4.1.1.98). Catalysed by 4-hydroxy-3-polyprenylbenzoate decarboxylase: ubiD (FGKAn22_02140); flavin prenyltransferase: ubiX (FGKAn22_04060).
Step 4: 2-Polyprenylphenol => 2-Polyprenyl-6-hydroxyphenol. 2-Polyprenylphenol + NADPH + H+ + Oxygen <=> 2-Polyprenyl-6-hydroxyphenol + NADP+ + H2O (R08768, EC 1.14.13.240). Catalysed by 2-polyprenylphenol 6-hydroxylase: FGKAn22_22390.
Step 5: 2-Polyprenyl-6-hydroxyphenol => 2-Polyprenyl-6-methoxyphenol. 2-Polyprenyl-6-hydroxyphenol + S-Adenosyl-L-methionine <=> 2-Polyprenyl-6-methoxyphenol + S-Adenosyl-L-homocysteine (R08769, EC 2.1.1.222). Catalysed by 2-polyprenyl-6-hydroxyphenyl methylase / 3-demethylubiquinone-9 3-methyltransferase: ubiG (FGKAn22_08920).
Step 6: 2-Polyprenyl-6-methoxyphenol => 2-Methoxy-6-all-trans-polyprenyl-1,4-benzoquinol. 2-Polyprenyl-6-methoxyphenol + Oxygen <=> 2-Methoxy-6-all-trans-polyprenyl-1,4-benzoquinol + H2O (R12658, EC 1.14.13.-). Catalysed by 2-octaprenyl-6-methoxyphenol hydroxylase: ubiH (FGKAn22_01000).
Step 7: 2-Methoxy-6-all-trans-polyprenyl-1,4-benzoquinol => 5-Methoxy-2-methyl-3-(all-trans-polyprenyl)benzene-1,4-diol. S-Adenosyl-L-methionine + 2-Methoxy-6-all-trans-polyprenyl-1,4-benzoquinol <=> S-Adenosyl-L-homocysteine + 5-Methoxy-2-methyl-3-(all-trans-polyprenyl)benzene-1,4-diol (R09737, EC 2.1.1.201). Catalysed by demethylmenaquinone methyltransferase / 2-methoxy-6-polyprenyl-1,4-benzoquinol methylase: ubiE (FGKAn22_24010).
Step 8: 5-Methoxy-2-methyl-3-(all-trans-polyprenyl)benzene-1,4-diol => 3-Demethylubiquinol. 5-Methoxy-2-methyl-3-(all-trans-polyprenyl)benzene-1,4-diol + Reduced acceptor + Oxygen <=> 3-Demethylubiquinol + Acceptor + H2O (R12067, EC 1.14.99.60). Catalysed by 3-demethoxyubiquinol 3-hydroxylase: coq7 (FGKAn22_20100).
Step 9: 3-Demethylubiquinol => Ubiquinol. S-Adenosyl-L-methionine + 3-Demethylubiquinol <=> S-Adenosyl-L-homocysteine + Ubiquinol (R12657, EC 2.1.1.64). Catalysed by 2-polyprenyl-6-hydroxyphenyl methylase / 3-demethylubiquinone-9 3-methyltransferase: ubiG.

Reaction sequence 5
Step 1: L-Glutamyl-tRNA(Glu) => (S)-4-Amino-5-oxopentanoate. Reaction R04109 (hemA), as in step 2 of reaction sequence 1.
Step 2: (S)-4-Amino-5-oxopentanoate => 5-Aminolevulinate. Reaction R02272 (hemL, FGKAn22_23500), as in step 3 of reaction sequence 1.
Step 3: 5-Aminolevulinate => Porphobilinogen. Reaction R00036 (hemB), as in step 4 of reaction sequence 1.
Step 4: Porphobilinogen => Hydroxymethylbilane. Reaction R00084 (hemC), as in step 5 of reaction sequence 1.
Step 5: Hydroxymethylbilane => Uroporphyrinogen III. Reaction R03165 (FGKAn22_02920), as in step 6 of reaction sequence 1.
Step 6: Uroporphyrinogen III => Precorrin 2. 2 S-Adenosyl-L-methionine + Uroporphyrinogen III <=> 2 S-Adenosyl-L-homocysteine + Precorrin 2 (R03194, EC 2.1.1.107). Catalysed by uroporphyrin-III C-methyltransferase / precorrin-2 dehydrogenase / sirohydrochlorin ferrochelatase: cysG (FGKAn22_02800); uroporphyrin-III C-methyltransferase: FGKAn22_02930.
Step 7: Precorrin 2 => Sirohydrochlorin. Precorrin 2 + NAD+ <=> Sirohydrochlorin + NADH + H+ (R03947, EC 1.3.1.76). Catalysed by uroporphyrin-III C-methyltransferase / precorrin-2 dehydrogenase / sirohydrochlorin ferrochelatase: cysG.
Step 8: Sirohydrochlorin => Siroheme. Siroheme + 2 H+ <=> Fe2+ + Sirohydrochlorin (R02864, EC 4.99.1.4). Catalysed by uroporphyrin-III C-methyltransferase / precorrin-2 dehydrogenase / sirohydrochlorin ferrochelatase: cysG.

Reaction sequence 6 (genes listed for only part of it)
Step 1: GTP => Formamidopyrimidine nucleoside triphosphate. GTP + H2O <=> Formamidopyrimidine nucleoside triphosphate (R00428, EC 3.5.4.16). Catalysed by GTP cyclohydrolase IB: folE2 (FGKAn22_07290).
Step 2: Formamidopyrimidine nucleoside triphosphate => 2,5-Diaminopyrimidine nucleoside triphosphate. Formamidopyrimidine nucleoside triphosphate + H2O <=> 2,5-Diaminopyrimidine nucleoside triphosphate + Formate (R05046, EC 3.5.4.16). Catalysed by GTP cyclohydrolase IB: folE2.
Step 3: 2,5-Diaminopyrimidine nucleoside triphosphate <=> 2,5-Diamino-6-(5'-triphosphoryl-3',4'-trihydroxy-2'-oxopentyl)-amino-4-oxopyrimidine (R05048, EC 3.5.4.16). Catalysed by GTP cyclohydrolase IB: folE2.
Step 4: 2,5-Diamino-6-(5'-triphosphoryl-3',4'-trihydroxy-2'-oxopentyl)-amino-4-oxopyrimidine => 7,8-Dihydroneopterin 3'-triphosphate. 7,8-Dihydroneopterin 3'-triphosphate + H2O <=> 2,5-Diamino-6-(5'-triphosphoryl-3',4'-trihydroxy-2'-oxopentyl)-amino-4-oxopyrimidine (R04639, EC 3.5.4.16). Catalysed by GTP cyclohydrolase IB: folE2.
Step 5: 7,8-Dihydroneopterin 3'-triphosphate => Dihydroneopterin phosphate. 7,8-Dihydroneopterin 3'-triphosphate + H2O <=> Dihydroneopterin phosphate + Diphosphate (R04638, EC 3.6.1.67). Catalysed by dihydroneopterin triphosphate diphosphatase: ntpA (FGKAn22_05480).
Step 6: Dihydroneopterin phosphate => 7,8-Dihydroneopterin. Reaction R04621. No gene is listed for this step.
Step 7: 7,8-Dihydroneopterin => 6-(Hydroxymethyl)-7,8-dihydropterin. 7,8-Dihydroneopterin <=> Glycolaldehyde + 6-(Hydroxymethyl)-7,8-dihydropterin (R03504, EC 4.1.2.25). Catalysed by 7,8-dihydroneopterin aldolase/epimerase/oxygenase: folB (FGKAn22_03160).
Step 8: 6-(Hydroxymethyl)-7,8-dihydropterin => 6-Hydroxymethyl-7,8-dihydropterin diphosphate. ATP + 6-(Hydroxymethyl)-7,8-dihydropterin <=> AMP + 6-Hydroxymethyl-7,8-dihydropterin diphosphate (R03503, EC 2.7.6.3). Catalysed by 2-amino-4-hydroxy-6-hydroxymethyldihydropteridine diphosphokinase: folK (FGKAn22_07330), FGKAn22_16580.
Step 9: From the product of step 7: 6-(Hydroxymethyl)-7,8-dihydropterin => Dihydropteroate. 6-(Hydroxymethyl)-7,8-dihydropterin + 4-Aminobenzoate <=> Dihydropteroate + H2O (R03066, EC 2.5.1.15). Catalysed by dihydropteroate synthase: folP (FGKAn22_05330).
Step 10: From the product of step 8: 6-Hydroxymethyl-7,8-dihydropterin diphosphate => Dihydropteroate. 6-Hydroxymethyl-7,8-dihydropterin diphosphate + 4-Aminobenzoate <=> Diphosphate + Dihydropteroate (R03067, EC 2.5.1.15). Catalysed by dihydropteroate synthase: folP.
Step 11: Dihydropteroate => Dihydrofolate. ATP + Dihydropteroate + L-Glutamate <=> ADP + Orthophosphate + Dihydrofolate (R02237, EC 6.3.2.12, 6.3.2.17). Catalysed by dihydrofolate synthase / folylpolyglutamate synthase: folC (FGKAn22_08480).
Step 12: Dihydrofolate <=> Tetrahydrofolate. Tetrahydrofolate + NAD+ <=> Dihydrofolate + NADH + H+ (R00936, EC 1.5.1.3). Catalysed by dihydrofolate reductase: dfrA (FGKAn22_20240). Alternatively: Tetrahydrofolate + NADP+ <=> Dihydrofolate + NADPH + H+ (R00939, EC 1.5.1.3). Catalysed by dihydrofolate reductase: dfrA.

Reaction sequence 7
Step 1: UMP <=> UDP. ATP + UMP <=> ADP + UDP (R00158, EC 2.7.4.22). Catalysed by uridylate kinase: pyrH (FGKAn22_11920).
Step 2: UDP <=> UTP. ATP + UDP <=> ADP + UTP (R00156, EC 2.7.4.6). Catalysed by nucleoside-diphosphate kinase: ndk (FGKAn22_15330).
Step 3: UTP => CTP. ATP + UTP + Ammonia <=> ADP + Orthophosphate + CTP (R00571, EC 6.3.4.2). Catalysed by CTP synthase: pyrG (FGKAn22_09260). Alternatively: ATP + UTP + L-Glutamine + H2O <=> ADP + Orthophosphate + CTP + L-Glutamate (R00573, EC 6.3.4.2). Catalysed by CTP synthase: pyrG.
Step 4: CTP <=> CDP. ATP + CDP <=> ADP + CTP (R00570, EC 2.7.4.6). Catalysed by nucleoside-diphosphate kinase: ndk.

Reaction sequence 8
Step 1: L-Aspartate => Iminoaspartate. L-Aspartate + Oxygen <=> Iminoaspartate + Hydrogen peroxide (R00481, EC 1.4.3.16). Catalysed by L-aspartate oxidase: nadB (FGKAn22_09760).
Step 2: Iminoaspartate => Quinolinate. Quinolinate + 2 H2O + Orthophosphate <=> Iminoaspartate + Glycerone phosphate (R04292, EC 2.5.1.72). Catalysed by quinolinate synthase: nadA (FGKAn22_05490).
Step 3: Quinolinate => Nicotinate D-ribonucleotide. Nicotinate D-ribonucleotide + Diphosphate + CO2 <=> Quinolinate + 5-Phospho-alpha-D-ribose 1-diphosphate (R03348, EC 2.4.2.19). Catalysed by nicotinate-nucleotide pyrophosphorylase (carboxylating): FGKAn22_06210.
Step 4: Nicotinate D-ribonucleotide => Deamino-NAD+. ATP + Nicotinate D-ribonucleotide <=> Diphosphate + Deamino-NAD+ (R03005, EC 2.7.7.18). Catalysed by nicotinate-nucleotide adenylyltransferase: nadD (FGKAn22_22280).
Step 5: Deamino-NAD+ => NAD+. ATP + Deamino-NAD+ + L-Glutamine + H2O <=> AMP + Diphosphate + NAD+ + L-Glutamate (R00257, EC 6.3.5.1). Catalysed by NAD+ synthase (glutamine-hydrolysing): nadE (FGKAn22_13080).

Reaction sequence 9
Step 1: Pantothenate => D-4'-Phosphopantothenate. ATP + Pantothenate <=> ADP + D-4'-Phosphopantothenate (R03018, EC 2.7.1.33). Catalysed by type III pantothenate kinase: coaX (FGKAn22_19840).
Step 2: D-4'-Phosphopantothenate => (R)-4'-Phosphopantothenoyl-L-cysteine. CTP + D-4'-Phosphopantothenate + L-Cysteine <=> CMP + Diphosphate + (R)-4'-Phosphopantothenoyl-L-cysteine (R04231, EC 6.3.2.5). Catalysed by phosphopantothenoylcysteine decarboxylase / phosphopantothenate---cysteine ligase: dfp (FGKAn22_16850).
Step 3: (R)-4'-Phosphopantothenoyl-L-cysteine => Pantetheine 4'-phosphate. (R)-4'-Phosphopantothenoyl-L-cysteine <=> Pantetheine 4'-phosphate + CO2 (R03269, EC 4.1.1.36). Catalysed by phosphopantothenoylcysteine decarboxylase / phosphopantothenate---cysteine ligase: dfp.
Step 4: Pantetheine 4'-phosphate => Dephospho-CoA. ATP + Pantetheine 4'-phosphate <=> Diphosphate + Dephospho-CoA (R03035, EC 2.7.7.3). Catalysed by pantetheine-phosphate adenylyltransferase: coaD (FGKAn22_05110).
Step 5: Dephospho-CoA => CoA. ATP + Dephospho-CoA <=> ADP + CoA (R00130, EC 2.7.1.24). Catalysed by dephospho-CoA kinase: coaE (FGKAn22_21500).

Reaction sequence 10
Step 1: Pimeloyl-[acyl-carrier protein] => 8-Amino-7-oxononanoate. Pimeloyl-[acyl-carrier protein] + L-Alanine <=> 8-Amino-7-oxononanoate + Acyl-carrier protein + CO2 (R10124, EC 2.3.1.47). Catalysed by 8-amino-7-oxononanoate synthase: bioF (FGKAn22_03540).
Step 2: New starting compound: Pimeloyl-CoA => 8-Amino-7-oxononanoate. Pimeloyl-CoA + L-Alanine <=> 8-Amino-7-oxononanoate + CoA + CO2 (R03210, EC 2.3.1.47). Catalysed by 8-amino-7-oxononanoate synthase: bioF.
Step 3: 8-Amino-7-oxononanoate => 7,8-Diaminononanoate. S-Adenosyl-L-methionine + 8-Amino-7-oxononanoate <=> S-Adenosyl-4-methylthio-2-oxobutanoate + 7,8-Diaminononanoate (R03231, EC 2.6.1.62). Catalysed by adenosylmethionine---8-amino-7-oxononanoate aminotransferase: bioA (FGKAn22_02190).
Step 4: 7,8-Diaminononanoate => Dethiobiotin. ATP + 7,8-Diaminononanoate + CO2 <=> ADP + Orthophosphate + Dethiobiotin (R03182, EC 6.3.3.3). Catalysed by dethiobiotin synthetase: bioD (FGKAn22_03570).
Step 5: Dethiobiotin => Biotin. Dethiobiotin + Sulfur donor + 2 S-Adenosyl-L-methionine + 2 e- + 2 H+ <=> Biotin + 2 L-Methionine + 2 5'-Deoxyadenosine (R01078, EC 2.8.1.6). Catalysed by biotin synthase: bioB (FGKAn22_03530).

Reaction sequence 11
Step 1: IMP => N6-(1,2-Dicarboxyethyl)-AMP. GTP + IMP + L-Aspartate <=> GDP + Orthophosphate + N6-(1,2-Dicarboxyethyl)-AMP (R01135, EC 6.3.4.4). Catalysed by adenylosuccinate synthase: purA (FGKAn22_13750).
Step 2: N6-(1,2-Dicarboxyethyl)-AMP => AMP. N6-(1,2-Dicarboxyethyl)-AMP <=> Fumarate + AMP (R01083, EC 4.3.2.2). Catalysed by adenylosuccinate lyase: purB (FGKAn22_16810).
Step 3: AMP => ADP. ATP + AMP <=> 2 ADP (R00127, EC 2.7.4.3). Catalysed by adenylate kinase: adk (FGKAn22_09440).

The pathway described above: Biosynthesis of cofactors - Ferrigenium kumadai
KEGG pathway fku01240
Class: Pathway map
